Butanoate metabolism in Virgibacillus halodenitrificans
Subsystem of KBase model GCF_001878675.1, a genome-scale metabolic model of Virgibacillus halodenitrificans. It holds 4 reactions and 9 genes.
The model file names no subsystems; reactions are grouped by the subsystem or pathway that their identifiers have in BiGG, VMH, KEGG or MetaCyc, so a group may be only a fragment of its pathway.

1. rxn02527 (rxn02527_c0), EC 1.1.1.-
   NADH + H+ + Butanal <-> NAD + n-Butanol  (cytosol)
   Genes: BME96_RS17430

2. (R)-Malate:NAD+ oxidoreductase (decarboxylating) (rxn00160_c0), EC 1.1.1.83
   NAD + D-Malate -> NADH + CO2 + Pyruvate  (cytosol)
   Genes: BME96_RS14225

3. Acetoacetate:CoA ligase (AMP-forming) (rxn00988_c0), EC 6.2.1.16
   ATP + CoA + Acetoacetate -> PPi + AMP + H+ + Acetoacetyl-CoA  (cytosol)
   Genes: BME96_RS01650 or (BME96_RS10265 and BME96_RS16100 and BME96_RS07900 and BME96_RS03880 and BME96_RS04490)

4. ATP:butanoate 1-phosphotransferase (rxn01236_c0), EC 2.7.2.7
   ATP + Butyrate <-> ADP + Butanoylphosphate  (cytosol)
   Genes: buk

Genes: BME96_RS17430, BME96_RS14225, BME96_RS01650, BME96_RS10265, BME96_RS16100, BME96_RS07900, BME96_RS03880, BME96_RS04490, buk